Cardiolipin Biosynthesis CL(i-12:0/15:0/15:0/21:0) (SMP0311441)

Organism: Mus musculus
Category: Metabolite Pathway / Metabolic

Reactions among these elements:
1. Dihydroxyacetone phosphate + NADH => Glycerol 3-phosphate + NAD; enzyme: Glycerol-3-phosphate dehydrogenase [NAD(+)], cytoplasmic (Gpd1)
2. Isododecanoyl-CoA + Glycerol 3-phosphate => Coenzyme A + LysoPA(i-12:0/0:0); enzyme: Glycerol-3-phosphate acyltransferase

Proteins:
Glycerol-3-phosphate dehydrogenase [NAD(+)], cytoplasmic (Gpd1, P13707); Glycerol-3-phosphate dehydrogenase [NAD(+)], cytoplasmic (Gpd1, Q5DTS5); 1-Acyl-sn-glycerol-3-phosphate acyltransferase epsilon (Agpat5, Q9D1E8); 1-acyl-sn-glycerol-3-phosphate acyltransferase epsilon (Agpat5, Q8CGN6); Phosphatidate cytidylyltransferase 2 (Cds2, Q99L43); Phosphatidate cytidylyltransferase 2 (Cds2, Q6NSU1); CDP-diacylglycerol--glycerol-3-phosphate 3-phosphatidyltransferase, mitochondrial (Pgs1, Q8BHF7); CDP-diacylglycerol--glycerol-3-phosphate 3-phosphatidyltransferase, mitochondrial (Pgs1, Q8R4R7); Phosphatidylglycerophosphatase and protein-tyrosine phosphatase 1 (Ptpmt1, Q66GT5); Phosphatidylglycerophosphatase and protein-tyrosine phosphatase 1 (Ptpmt1, Q9D622); Glycerol-3-phosphate acyltransferase; Cardiolipin synthase

Genes in the diagram:
Gpam, Crls1

Metabolites:
Coenzyme A; Cytidine monophosphate; Cytidine triphosphate; Dihydroxyacetone phosphate; Glycerol 3-phosphate; Hydrogen Ion; Isododecanoyl-CoA; LysoPA(i-12:0/0:0); NAD; NADH; Pentadecanoyl-CoA; PG(16:0/16:0); Phosphate; Pyrophosphate; Water

Summary:
Cardiolipin (CL) is an important component of the inner mitochondrial membrane where it constitutes about 20% of the total lipid composition. It is essential for the optimal function of numerous enzymes that are involved in mitochondrial energy metabolism (Wikipedia). Cardiolipin biosynthesis occurs mainly in the mitochondria, but there also exists an alternative synthesis route for CDP-diacylglycerol that takes place in the endoplasmic reticulum. This second route may supplement this pathway. All membrane-localized enzymes are coloured dark green in the image. First, dihydroxyacetone phosphate (or glycerone phosphate) from glycolysis is used by the cytosolic enzyme glycerol-3-phosphate dehydrogenase [NAD(+)] to synthesize sn-glycerol 3-phosphate. Second, the mitochondrial outer membrane enzyme glycerol-3-phosphate acyltransferase esterifies an acyl-group to the sn-1 position of sn-glycerol 3-phosphate to form 1-acyl-sn-glycerol 3-phosphate (lysophosphatidic acid or LPA). Third, the enzyme 1-acyl-sn-glycerol-3-phosphate acyltransferase converts LPA into phosphatidic acid (PA or 1,2-diacyl-sn-glycerol 3-phosphate) by esterifying an acyl-group to the sn-2 position of the glycerol backbone. PA is then transferred to the inner mitochondrial membrane to continue cardiolipin synthesis. Fourth, magnesium-dependent phosphatidate cytidylyltransferase catalyzes the conversion of PA into CDP-diacylglycerol. Fifth, CDP-diacylglycerol--glycerol-3-phosphate 3-phosphatidyltransferase synthesizes phosphatidylglycerophosphate (PGP). Sixth, phosphatidylglycerophosphatase and protein-tyrosine phosphatase dephosphorylates PGP to form phosphatidylglycerol (PG). Last, cardiolipin synthase catalyzes the synthesis of cardiolipin by transferring a phosphatidyl group from a second CDP-diacylglycerol to PG. It requires a divalent metal cation cofactor.

References:
PMID 3027100, PMID 3755721, PMID 3015943, PMID 1721057, PMID 16682971, PMID 16141072